D-Glutamine and D-glutamate metabolism in Puniceispirillum marinum (strain IMCC1322)
Subsystem of Path2Models BMID000000140445, a genome-scale metabolic model of Puniceispirillum marinum (strain IMCC1322). It holds 6 reactions and 27 genes.
The model assigns no subsystems; reactions are grouped by the KEGG pathway of their KEGG reaction, so a group may be only a fragment of its pathway. Arrows are two-way because the pipeline did not curate directions.

reaction | equation | compartment | EC | gene rule | PMID
UDP-N-acetylmuramoyl-L-alanine:D-glutamate ligase(ADP-forming) | H(+) + ADP + phosphate + UDP-N-acetylmuramoyl-L-alanyl-D-glutamate(4-) <-> UDP-N-acetylmuramoyl-L-alaninate(3-) + ATP + D-glutamate | intracellular | 6.3.2.9 | SAR116_2336 or MetaCyc_GI1I_2365_MONOMER or MetaCyc_GI1I_2366_MONOMER | -
glutamate racemase | L-glutamate <-> D-glutamate | intracellular | 5.1.1.3 | - | -
UDP-N-acetylmuramate:L-alanine ligase (ADP-forming) | H(+) + UDP-N-acetylmuramoyl-L-alaninate(3-) + ADP + phosphate <-> ATP + L-alanine zwitterion + UDP-N-acetyl-alpha-D-muramate | intracellular | 6.3.2.8 | SAR116_2333 or MetaCyc_GI1I_1929_MONOMER or MetaCyc_GI1I_2363_MONOMER | -
L-Glutamine amidohydrolase | H2O + L-glutamine zwitterion <-> NH4(+) + L-glutamate | intracellular | 1.4.1.13, 1.4.7.1, 3.5.1.2, 3.5.1.38, 4.3.3.6, 6.3.5.4, 6.3.5.5 | SAR116_0106 or SAR116_0113 or SAR116_1707 or SAR116_2030 or SAR116_2038 or MetaCyc_GI1I_491_MONOMER or MetaCyc_GI1I_1255_MONOMER or MetaCyc_GI1I_1256_MONOMER or MetaCyc_GI1I_1731_MONOMER or MetaCyc_GI1I_1844_MONOMER or MetaCyc_GI1I_1991_MONOMER or MetaCyc_GI1I_2258_MONOMER or MetaCyc_GI1I_2259_MONOMER or MetaCyc_GI1I_2264_MONOMER or MetaCyc_GI1I_2552_MONOMER | -
L-glutamate:NAD+ oxidoreductase (deaminating) | H2O + NAD(+) + L-glutamate <-> H(+) + NADH(2-) + NH4(+) + 2-oxoglutarate | intracellular | 1.4.1.2, 1.4.1.3, 1.4.1.4 | SAR116_0453 or SAR116_1240 or SAR116_1241 or SAR116_2214 | -
L-Glutamate:NADP+ oxidoreductase (deaminating) | H2O + NADP(+) + L-glutamate <-> H(+) + NH4(+) + 2-oxoglutarate + NADPH | intracellular | 1.4.1.13, 1.4.1.2, 1.4.1.3, 1.4.1.4 | SAR116_0453 or SAR116_1240 or SAR116_1241 or SAR116_2214 or MetaCyc_GI1I_463_MONOMER or MetaCyc_GI1I_2412_MONOMER or MetaCyc_GI1I_1255_MONOMER or MetaCyc_GI1I_1256_MONOMER or MetaCyc_GI1I_1731_MONOMER or MetaCyc_GI1I_2264_MONOMER | -